One subsystem of arg_ana (SBRG/MetPath), a genome-scale metabolic model of Escherichia coli str. K-12 substr. MG1655: 246 reactions and 24 genes (part 2 of 2).

125. 2-acyl-glycerophospho-glycerol acyltransferase (n-C18:1)
   2-Acyl-sn-glycero-3-phosphoglycerol (n-C18:1) + ATP + Octadecenoate (n-C18:1) -> AMP + Phosphatidylglycerol (dioctadec-11-enoyl, n-C18:1) + Diphosphate  (cytosol)
   Genes: aas [b2836]

126. Aldose reductase (acetol)
   Acetol + H+ + Nicotinamide adenine dinucleotide - reduced -> (R)-Propane-1,2-diol + Nicotinamide adenine dinucleotide  (cytosol)
   Genes: gldA [b3945]

127. Glycerophosphodiester phosphodiesterase (Glycerophosphocholine), EC 3.1.4.2, 3.1.4.46
   Sn-Glycero-3-phosphocholine + H2O -> Choline + Glycerol 3-phosphate + H+  (cytosol)
   Genes: ugpQ [b3449]

128. Glycerophosphodiester phosphodiesterase (Glycerophosphocholine), EC 3.1.4.2, 3.1.4.46
   Sn-Glycero-3-phosphocholine + H2O -> Choline + Glycerol 3-phosphate + H+  (periplasm)
   Genes: glpQ [b2239]

129. Glycerophosphodiester phosphodiesterase (Glycerophosphoserine), EC 3.1.4.46
   Glycerophosphoserine + H2O -> Glycerol 3-phosphate + H+ + L-Serine  (cytosol)
   Genes: ugpQ [b3449]

130. Glycerophosphodiester phosphodiesterase (Glycerophosphoserine), EC 3.1.4.46
   Glycerophosphoserine + H2O -> Glycerol 3-phosphate + H+ + L-Serine  (periplasm)
   Genes: glpQ [b2239]

131. Glycerophosphodiester phosphodiesterase (Glycerophosphoinositol), EC 3.1.4.44
   Sn-Glycero-3-phospho-1-inositol + H2O -> Glycerol 3-phosphate + H+ + Myo-Inositol  (cytosol)
   Genes: ugpQ [b3449]

132. Glycerophosphodiester phosphodiesterase (Glycerophosphoinositol), EC 3.1.4.44
   Sn-Glycero-3-phospho-1-inositol + H2O -> Glycerol 3-phosphate + H+ + Myo-Inositol  (periplasm)
   Genes: glpQ [b2239]

133. Lysophospholipase L2 (2-acylglycerophosphotidate, n-C12:0), EC 3.1.1.5
   2-dodecanoyl-sn-glycerol 3-phosphate + H2O -> Dodecanoate (n-C12:0) + Glycerol 3-phosphate + 2 H+  (cytosol)
   Genes: pldB [b3825]

134. Lysophospholipase L2 (2-acylglycerophosphotidate, n-C14:0), EC 3.1.1.5
   2-tetradecanoyl-sn-glycerol 3-phosphate + H2O -> Glycerol 3-phosphate + 2 H+ + Tetradecanoate (n-C14:0)  (cytosol)
   Genes: pldB [b3825]

135. Lysophospholipase L2 (2-acylglycerophosphotidate, n-C14:1), EC 3.1.1.5
   2-tetradec-7-enoyl-sn-glycerol 3-phosphate + H2O -> Glycerol 3-phosphate + 2 H+ + Tetradecenoate (n-C14:1)  (cytosol)
   Genes: pldB [b3825]

136. Lysophospholipase L2 (2-acylglycerophosphotidate, n-C16:0), EC 3.1.1.5
   2-hexadecanoyl-sn-glycerol 3-phosphate + H2O -> Glycerol 3-phosphate + 2 H+ + Hexadecanoate (n-C16:0)  (cytosol)
   Genes: pldB [b3825]

137. Lysophospholipase L2 (2-acylglycerophosphotidate, n-C16:1)
   2-hexadec-9-enoyl-sn-glycerol 3-phosphate + H2O -> Glycerol 3-phosphate + 2 H+ + Hexadecenoate (n-C16:1)  (cytosol)
   Genes: pldB [b3825]

138. Lysophospholipase L2 (2-acylglycerophosphotidate, n-C18:0), EC 3.1.1.5
   2-octadecanoyl-sn-glycerol 3-phosphate + H2O -> Glycerol 3-phosphate + 2 H+ + Octadecanoate (n-C18:0)  (cytosol)
   Genes: pldB [b3825]

139. Lysophospholipase L2 (2-acylglycerophosphotidate, n-C18:1)
   2-octadec-11-enoyl-sn-glycerol 3-phosphate + H2O -> Glycerol 3-phosphate + 2 H+ + Octadecenoate (n-C18:1)  (cytosol)
   Genes: pldB [b3825]

140. Lysophospholipase L2 (2-acylglycerophosphoethanolamine, n-C12:0)
   2-Acyl-sn-glycero-3-phosphoethanolamine (n-C12:0) + H2O -> Dodecanoate (n-C12:0) + Sn-Glycero-3-phosphoethanolamine + H+  (cytosol)
   Genes: pldB [b3825]

141. Lysophospholipase L2 (2-acylglycerophosphoethanolamine, n-C14:0)
   2-Acyl-sn-glycero-3-phosphoethanolamine (n-C14:0) + H2O -> Sn-Glycero-3-phosphoethanolamine + H+ + Tetradecanoate (n-C14:0)  (cytosol)
   Genes: pldB [b3825]

142. Lysophospholipase L2 (2-acylglycerophosphoethanolamine, n-C14:1)
   2-Acyl-sn-glycero-3-phosphoethanolamine (n-C14:1) + H2O -> Sn-Glycero-3-phosphoethanolamine + H+ + Tetradecenoate (n-C14:1)  (cytosol)
   Genes: pldB [b3825]

143. Lysophospholipase L2 (2-acylglycerophosphoethanolamine, n-C16:0), EC 3.1.1.5
   2-Acyl-sn-glycero-3-phosphoethanolamine (n-C16:0) + H2O -> Sn-Glycero-3-phosphoethanolamine + H+ + Hexadecanoate (n-C16:0)  (cytosol)
   Genes: pldB [b3825]

144. Lysophospholipase L2 (2-acylglycerophosphoethanolamine, n-C16:1)
   2-Acyl-sn-glycero-3-phosphoethanolamine (n-C16:1) + H2O -> Sn-Glycero-3-phosphoethanolamine + H+ + Hexadecenoate (n-C16:1)  (cytosol)
   Genes: pldB [b3825]

145. Lysophospholipase L2 (2-acylglycerophosphoethanolamine, n-C18:0), EC 3.1.1.5
   2-Acyl-sn-glycero-3-phosphoethanolamine (n-C18:0) + H2O -> Sn-Glycero-3-phosphoethanolamine + H+ + Octadecanoate (n-C18:0)  (cytosol)
   Genes: pldB [b3825]

146. Lysophospholipase L2 (2-acylglycerophosphoethanolamine, n-C18:1)
   2-Acyl-sn-glycero-3-phosphoethanolamine (n-C18:1) + H2O -> Sn-Glycero-3-phosphoethanolamine + H+ + Octadecenoate (n-C18:1)  (cytosol)
   Genes: pldB [b3825]

147. Lysophospholipase L2 (2-acylglycerophosphoglycerol, n-C12:0)
   2-Acyl-sn-glycero-3-phosphoglycerol (n-C12:0) + H2O -> Dodecanoate (n-C12:0) + Glycerophosphoglycerol + H+  (cytosol)
   Genes: pldB [b3825]

148. Lysophospholipase L2 (2-acylglycerophosphoglycerol, n-C14:0)
   2-Acyl-sn-glycero-3-phosphoglycerol (n-C14:0) + H2O -> Glycerophosphoglycerol + H+ + Tetradecanoate (n-C14:0)  (cytosol)
   Genes: pldB [b3825]

149. Lysophospholipase L2 (2-acylglycerophosphoglycerol, n-C14:1)
   2-Acyl-sn-glycero-3-phosphoglycerol (n-C14:1) + H2O -> Glycerophosphoglycerol + H+ + Tetradecenoate (n-C14:1)  (cytosol)
   Genes: pldB [b3825]

150. Lysophospholipase L2 (2-acylglycerophosphoglycerol, n-C16:0)
   2-Acyl-sn-glycero-3-phosphoglycerol (n-C16:0) + H2O -> Glycerophosphoglycerol + H+ + Hexadecanoate (n-C16:0)  (cytosol)
   Genes: pldB [b3825]

151. Lysophospholipase L2 (2-acylglycerophosphoglycerol, n-C16:1)
   2-Acyl-sn-glycero-3-phosphoglycerol (n-C16:1) + H2O -> Glycerophosphoglycerol + H+ + Hexadecenoate (n-C16:1)  (cytosol)
   Genes: pldB [b3825]

152. Lysophospholipase L2 (2-acylglycerophosphoglycerol, n-C18:0)
   2-Acyl-sn-glycero-3-phosphoglycerol (n-C18:0) + H2O -> Glycerophosphoglycerol + H+ + Octadecanoate (n-C18:0)  (cytosol)
   Genes: pldB [b3825]

153. Lysophospholipase L2 (2-acylglycerophosphoglycerol, n-C18:1)
   2-Acyl-sn-glycero-3-phosphoglycerol (n-C18:1) + H2O -> Glycerophosphoglycerol + H+ + Octadecenoate (n-C18:1)  (cytosol)
   Genes: pldB [b3825]

154. Phosphatidylglycerol phosphate phosphatase (periplasm, n-C14:0), EC 3.1.3.27
   H2O + Phosphatidylglycerophosphate (didodecanoyl, n-C12:0) -> Phosphatidylglycerol (didodecanoyl, n-C12:0) + Phosphate  (periplasm)
   Genes: pgpA [b0418] or pgpB [b1278]

155. Cardiolipin synthase (periplasmic, n-C12:0)
   2 Phosphatidylglycerol (didodecanoyl, n-C12:0) <-> Cardiolipin (tetradodecanoyl, n-C12:0) + Glycerol  (periplasm)
   Genes: clsB [b0789] or clsA [b1249]

156. Cardiolipin hydrolase (periplasm, n-C12:0)
   Cardiolipin (tetradodecanoyl, n-C12:0) + H2O -> H+ + 1,2-didodecanoyl-sn-glycerol 3-phosphate + Phosphatidylglycerol (didodecanoyl, n-C12:0)  (periplasm)

157. Phosphatidate phosphatase (periplasmic, n-C12:0)
   H2O + 1,2-didodecanoyl-sn-glycerol 3-phosphate -> 1,2-Diacyl-sn-glycerol (didodecanoyl, n-C12:0) + Phosphate  (periplasm)
   Genes: pgpB [b1278]

158. Phospholipase A1 (phosphatidate, n-C12:0) (periplasm), EC 3.1.1.32
   H2O + 1,2-didodecanoyl-sn-glycerol 3-phosphate -> 2-dodecanoyl-sn-glycerol 3-phosphate + Dodecanoate (n-C12:0)  (periplasm)
   Genes: pldA [b3821]

159. Phospholipase A2 (phosphatidate, n-C12:0) (periplasm), EC 3.1.1.4
   H2O + 1,2-didodecanoyl-sn-glycerol 3-phosphate -> 1-dodecanoyl-sn-glycerol 3-phosphate + Dodecanoate (n-C12:0) + H+  (periplasm)
   Genes: pldA [b3821]

160. Lysophospholipase L1 (2-acylglycerophosphotidate, n-C12:0) (periplasm), EC 3.1.1.5
   1-dodecanoyl-sn-glycerol 3-phosphate + H2O -> Dodecanoate (n-C12:0) + Glycerol 3-phosphate + H+  (periplasm)
   Genes: tesA [b0494]

161. Phospholipase A1 (phosphatidylglycerol, n-C12:0) (periplasm)
   H2O + Phosphatidylglycerol (didodecanoyl, n-C12:0) -> 2-Acyl-sn-glycero-3-phosphoglycerol (n-C12:0) + Dodecanoate (n-C12:0) + H+  (periplasm)
   Genes: pldA [b3821]

162. Phospholipase A2 (phosphatidylglycerol, n-C12:0) (periplasm)
   H2O + Phosphatidylglycerol (didodecanoyl, n-C12:0) -> 1-Acyl-sn-glycero-3-phosphoglycerol (n-C12:0) + Dodecanoate (n-C12:0) + H+  (periplasm)
   Genes: pldA [b3821]

163. Lysophospholipase L1 (2-acylglycerophosphoglycerol, n-C12:0) (periplasm)
   1-Acyl-sn-glycero-3-phosphoglycerol (n-C12:0) + H2O -> Dodecanoate (n-C12:0) + Glycerophosphoglycerol + H+  (periplasm)
   Genes: tesA [b0494]

164. Glycerophosphodiester phosphodiesterase (Glycerophosphoglycerol), EC 3.1.4.46
   Glycerophosphoglycerol + H2O -> Glycerol + Glycerol 3-phosphate + H+  (periplasm)
   Genes: glpQ [b2239]

165. Cardiolipin synthase (periplasmic, n-C14:0)
   2 Phosphatidylglycerol (ditetradecanoyl, n-C14:0) <-> Cardiolipin (tetratetradecanoyl, n-C14:0) + Glycerol  (periplasm)
   Genes: clsA [b1249] or clsB [b0789]

166. Cardiolipin hydrolase (periplasm, n-C14:0)
   Cardiolipin (tetratetradecanoyl, n-C14:0) + H2O -> H+ + 1,2-ditetradecanoyl-sn-glycerol 3-phosphate + Phosphatidylglycerol (ditetradecanoyl, n-C14:0)  (periplasm)

167. Phosphatidate phosphatase (periplasmic, n-C14:0)
   H2O + 1,2-ditetradecanoyl-sn-glycerol 3-phosphate -> 1,2-Diacyl-sn-glycerol (ditetradecanoyl, n-C14:0) + Phosphate  (periplasm)
   Genes: pgpB [b1278]

168. Phospholipase A1 (phosphatidate, n-C14:0) (periplasm), EC 3.1.1.32
   H2O + 1,2-ditetradecanoyl-sn-glycerol 3-phosphate -> 2-tetradecanoyl-sn-glycerol 3-phosphate + Tetradecanoate (n-C14:0)  (periplasm)
   Genes: pldA [b3821]

169. Phospholipase A2 (phosphatidate, n-C14:0) (periplasm), EC 3.1.1.4
   H2O + 1,2-ditetradecanoyl-sn-glycerol 3-phosphate -> 1-tetradecanoyl-sn-glycerol 3-phosphate + H+ + Tetradecanoate (n-C14:0)  (periplasm)
   Genes: pldA [b3821]

170. Lysophospholipase L1 (2-acylglycerophosphotidate, n-C14:0) (periplasm), EC 3.1.1.5
   1-tetradecanoyl-sn-glycerol 3-phosphate + H2O -> Glycerol 3-phosphate + H+ + Tetradecanoate (n-C14:0)  (periplasm)
   Genes: tesA [b0494]

171. Phospholipase A1 (phosphatidylglycerol, n-C14:0) (periplasm)
   H2O + Phosphatidylglycerol (ditetradecanoyl, n-C14:0) -> 2-Acyl-sn-glycero-3-phosphoglycerol (n-C14:0) + H+ + Tetradecanoate (n-C14:0)  (periplasm)
   Genes: pldA [b3821]

172. Phospholipase A2 (phosphatidylglycerol, n-C14:0) (periplasm)
   H2O + Phosphatidylglycerol (ditetradecanoyl, n-C14:0) -> 1-Acyl-sn-glycero-3-phosphoglycerol (n-C14:0) + H+ + Tetradecanoate (n-C14:0)  (periplasm)
   Genes: pldA [b3821]

173. Lysophospholipase L1 (2-acylglycerophosphoglycerol, n-C14:0) (periplasm)
   1-Acyl-sn-glycero-3-phosphoglycerol (n-C14:0) + H2O -> Glycerophosphoglycerol + H+ + Tetradecanoate (n-C14:0)  (periplasm)
   Genes: tesA [b0494]

174. Cardiolipin synthase (periplasmic, n-C14:1)
   2 Phosphatidylglycerol (ditetradec-7-enoyl, n-C14:1) <-> Cardiolipin (tetratetradec-7-enoyl, n-C14:1) + Glycerol  (periplasm)
   Genes: clsB [b0789] or clsA [b1249]

175. Cardiolipin hydrolase (periplasm, n-C14:1)
   Cardiolipin (tetratetradec-7-enoyl, n-C14:1) + H2O -> H+ + 1,2-ditetradec-7-enoyl-sn-glycerol 3-phosphate + Phosphatidylglycerol (ditetradec-7-enoyl, n-C14:1)  (periplasm)

176. Phosphatidate phosphatase (periplasmic, n-C14:1)
   H2O + 1,2-ditetradec-7-enoyl-sn-glycerol 3-phosphate -> 1,2-Diacyl-sn-glycerol (ditetradec-7-enoyl, n-C14:1) + Phosphate  (periplasm)
   Genes: pgpB [b1278]

177. Phospholipase A1 (phosphatidate, n-C14:1) (periplasm), EC 3.1.1.32
   H2O + 1,2-ditetradec-7-enoyl-sn-glycerol 3-phosphate -> 2-tetradec-7-enoyl-sn-glycerol 3-phosphate + Tetradecenoate (n-C14:1)  (periplasm)
   Genes: pldA [b3821]

178. Phospholipase A2 (phosphatidate, n-C14:1) (periplasm), EC 3.1.1.4
   H2O + 1,2-ditetradec-7-enoyl-sn-glycerol 3-phosphate -> 1-tetradec-7-enoyl-sn-glycerol 3-phosphate + H+ + Tetradecenoate (n-C14:1)  (periplasm)
   Genes: pldA [b3821]

179. Lysophospholipase L1 (2-acylglycerophosphotidate, n-C14:1) (periplasm), EC 3.1.1.5
   1-tetradec-7-enoyl-sn-glycerol 3-phosphate + H2O -> Glycerol 3-phosphate + H+ + Tetradecenoate (n-C14:1)  (periplasm)
   Genes: tesA [b0494]

180. Phospholipase A1 (phosphatidylglycerol, n-C14:1) (periplasm)
   H2O + Phosphatidylglycerol (ditetradec-7-enoyl, n-C14:1) -> 2-Acyl-sn-glycero-3-phosphoglycerol (n-C14:1) + H+ + Tetradecenoate (n-C14:1)  (periplasm)
   Genes: pldA [b3821]

181. Phospholipase A2 (phosphatidylglycerol, n-C14:1) (periplasm)
   H2O + Phosphatidylglycerol (ditetradec-7-enoyl, n-C14:1) -> 1-Acyl-sn-glycero-3-phosphoglycerol (n-C14:1) + H+ + Tetradecenoate (n-C14:1)  (periplasm)
   Genes: pldA [b3821]

182. Lysophospholipase L1 (2-acylglycerophosphoglycerol, n-C14:1) (periplasm)
   1-Acyl-sn-glycero-3-phosphoglycerol (n-C14:1) + H2O -> Glycerophosphoglycerol + H+ + Tetradecenoate (n-C14:1)  (periplasm)
   Genes: tesA [b0494]

183. Cardiolipin synthase (periplasmic, n-C16:0)
   2 Phosphatidylglycerol (dihexadecanoyl, n-C16:0) <-> Cardiolipin (tetrahexadecanoyl, n-C16:0) + Glycerol  (periplasm)
   Genes: clsB [b0789] or clsA [b1249]

184. Cardiolipin hydrolase (periplasm, n-C16:0)
   Cardiolipin (tetrahexadecanoyl, n-C16:0) + H2O -> H+ + 1,2-dihexadecanoyl-sn-glycerol 3-phosphate + Phosphatidylglycerol (dihexadecanoyl, n-C16:0)  (periplasm)

185. Phosphatidate phosphatase (periplasmic, n-C16:0), EC 3.1.3.4
   H2O + 1,2-dihexadecanoyl-sn-glycerol 3-phosphate -> 1,2-Diacyl-sn-glycerol (dihexadecanoyl, n-C16:0) + Phosphate  (periplasm)
   Genes: pgpB [b1278]

186. Phospholipase A1 (phosphatidate, n-C16:0) (periplasm), EC 3.1.1.32
   H2O + 1,2-dihexadecanoyl-sn-glycerol 3-phosphate -> 2-hexadecanoyl-sn-glycerol 3-phosphate + Hexadecanoate (n-C16:0)  (periplasm)
   Genes: pldA [b3821]

187. Phospholipase A2 (phosphatidate, n-C16:0) (periplasm), EC 3.1.1.4
   H2O + 1,2-dihexadecanoyl-sn-glycerol 3-phosphate -> 1-hexadecanoyl-sn-glycerol 3-phosphate + H+ + Hexadecanoate (n-C16:0)  (periplasm)
   Genes: pldA [b3821]

188. Lysophospholipase L1 (2-acylglycerophosphotidate, n-C16:0) (periplasm), EC 3.1.1.5
   1-hexadecanoyl-sn-glycerol 3-phosphate + H2O -> Glycerol 3-phosphate + H+ + Hexadecanoate (n-C16:0)  (periplasm)
   Genes: tesA [b0494]

189. Phospholipase A1 (phosphatidylglycerol, n-C16:0) (periplasm)
   H2O + Phosphatidylglycerol (dihexadecanoyl, n-C16:0) -> 2-Acyl-sn-glycero-3-phosphoglycerol (n-C16:0) + H+ + Hexadecanoate (n-C16:0)  (periplasm)
   Genes: pldA [b3821]

190. Phospholipase A2 (phosphatidylglycerol, n-C16:0) (periplasm)
   H2O + Phosphatidylglycerol (dihexadecanoyl, n-C16:0) -> 1-Acyl-sn-glycero-3-phosphoglycerol (n-C16:0) + H+ + Hexadecanoate (n-C16:0)  (periplasm)
   Genes: pldA [b3821]

191. Lysophospholipase L1 (2-acylglycerophosphoglycerol, n-C16:0) (periplasm)
   1-Acyl-sn-glycero-3-phosphoglycerol (n-C16:0) + H2O -> Glycerophosphoglycerol + H+ + Hexadecanoate (n-C16:0)  (periplasm)
   Genes: tesA [b0494]

192. Cardiolipin synthase (periplasmic, n-C16:1)
   2 Phosphatidylglycerol (dihexadec-9-enoyl, n-C16:1) <-> Cardiolipin (tetrahexadec-9-enoyl, n-C16:1) + Glycerol  (periplasm)
   Genes: clsA [b1249] or clsB [b0789]

193. Cardiolipin hydrolase (periplasm, n-C16:1)
   Cardiolipin (tetrahexadec-9-enoyl, n-C16:1) + H2O -> H+ + 1,2-dihexadec-9-enoyl-sn-glycerol 3-phosphate + Phosphatidylglycerol (dihexadec-9-enoyl, n-C16:1)  (periplasm)

194. Phosphatidate phosphatase (periplasmic, n-C16:1)
   H2O + 1,2-dihexadec-9-enoyl-sn-glycerol 3-phosphate -> 1,2-Diacyl-sn-glycerol (dihexadec-9-enoyl, n-C16:1) + Phosphate  (periplasm)
   Genes: pgpB [b1278]

195. Phospholipase A1 (phosphatidate, n-C16:1) (periplasm)
   H2O + 1,2-dihexadec-9-enoyl-sn-glycerol 3-phosphate -> 2-hexadec-9-enoyl-sn-glycerol 3-phosphate + Hexadecenoate (n-C16:1)  (periplasm)
   Genes: pldA [b3821]

196. Phospholipase A2 (phosphatidate, n-C16:1) (periplasm)
   H2O + 1,2-dihexadec-9-enoyl-sn-glycerol 3-phosphate -> 1-hexadec-9-enoyl-sn-glycerol 3-phosphate + H+ + Hexadecenoate (n-C16:1)  (periplasm)
   Genes: pldA [b3821]

197. Lysophospholipase L1 (2-acylglycerophosphotidate, n-C16:1) (periplasm)
   1-hexadec-9-enoyl-sn-glycerol 3-phosphate + H2O -> Glycerol 3-phosphate + H+ + Hexadecenoate (n-C16:1)  (periplasm)
   Genes: tesA [b0494]

198. Phospholipase A1 (phosphatidylglycerol, n-C16:1) (periplasm)
   H2O + Phosphatidylglycerol (dihexadec-9-enoyl, n-C16:1) -> 2-Acyl-sn-glycero-3-phosphoglycerol (n-C16:1) + H+ + Hexadecenoate (n-C16:1)  (periplasm)
   Genes: pldA [b3821]

199. Phospholipase A2 (phosphatidylglycerol, n-C16:1) (periplasm)
   H2O + Phosphatidylglycerol (dihexadec-9-enoyl, n-C16:1) -> 1-Acyl-sn-glycero-3-phosphoglycerol (n-C16:1) + H+ + Hexadecenoate (n-C16:1)  (periplasm)
   Genes: pldA [b3821]

200. Lysophospholipase L1 (2-acylglycerophosphoglycerol, n-C16:1) (periplasm)
   1-Acyl-sn-glycero-3-phosphoglycerol (n-C16:1) + H2O -> Glycerophosphoglycerol + H+ + Hexadecenoate (n-C16:1)  (periplasm)
   Genes: tesA [b0494]

201. Cardiolipin synthase (periplasmic, n-C18:0)
   2 Phosphatidylglycerol (dioctadecanoyl, n-C18:0) <-> Cardiolipin (tetraoctadecanoyl, n-C18:0) + Glycerol  (periplasm)
   Genes: clsB [b0789] or clsA [b1249]

202. Cardiolipin hydrolase (periplasm, n-C18:0)
   Cardiolipin (tetraoctadecanoyl, n-C18:0) + H2O -> H+ + 1,2-dioctadecanoyl-sn-glycerol 3-phosphate + Phosphatidylglycerol (dioctadecanoyl, n-C18:0)  (periplasm)

203. Phosphatidate phosphatase (periplasmic, n-C18:0)
   H2O + 1,2-dioctadecanoyl-sn-glycerol 3-phosphate -> 1,2-Diacyl-sn-glycerol (dioctadecanoyl, n-C18:0) + Phosphate  (periplasm)
   Genes: pgpB [b1278]

204. Phospholipase A1 (phosphatidate, n-C18:0) (periplasm), EC 3.1.1.32
   H2O + 1,2-dioctadecanoyl-sn-glycerol 3-phosphate -> 2-octadecanoyl-sn-glycerol 3-phosphate + Octadecanoate (n-C18:0)  (periplasm)
   Genes: pldA [b3821]

205. Phospholipase A2 (phosphatidate, n-C18:0) (periplasm), EC 3.1.1.4
   H2O + 1,2-dioctadecanoyl-sn-glycerol 3-phosphate -> 1-octadecanoyl-sn-glycerol 3-phosphate + H+ + Octadecanoate (n-C18:0)  (periplasm)
   Genes: pldA [b3821]

206. Lysophospholipase L1 (2-acylglycerophosphotidate, n-C18:0) (periplasm), EC 3.1.1.5
   1-octadecanoyl-sn-glycerol 3-phosphate + H2O -> Glycerol 3-phosphate + H+ + Octadecanoate (n-C18:0)  (periplasm)
   Genes: tesA [b0494]

207. Phospholipase A1 (phosphatidylglycerol, n-C18:0) (periplasm)
   H2O + Phosphatidylglycerol (dioctadecanoyl, n-C18:0) -> 2-Acyl-sn-glycero-3-phosphoglycerol (n-C18:0) + H+ + Octadecanoate (n-C18:0)  (periplasm)
   Genes: pldA [b3821]

208. Phospholipase A2 (phosphatidylglycerol, n-C18:0) (periplasm)
   H2O + Phosphatidylglycerol (dioctadecanoyl, n-C18:0) -> 1-Acyl-sn-glycero-3-phosphoglycerol (n-C18:0) + H+ + Octadecanoate (n-C18:0)  (periplasm)
   Genes: pldA [b3821]

209. Lysophospholipase L1 (2-acylglycerophosphoglycerol, n-C18:0) (periplasm)
   1-Acyl-sn-glycero-3-phosphoglycerol (n-C18:0) + H2O -> Glycerophosphoglycerol + H+ + Octadecanoate (n-C18:0)  (periplasm)
   Genes: tesA [b0494]

210. Cardiolipin synthase (periplasmic, n-C18:1)
   2 Phosphatidylglycerol (dioctadec-11-enoyl, n-C18:1) <-> Cardiolipin (tetraoctadec-11-enoyl, n-C18:1) + Glycerol  (periplasm)
   Genes: clsB [b0789] or clsA [b1249]

211. Cardiolipin hydrolase (periplasm, n-C18:1)
   Cardiolipin (tetraoctadec-11-enoyl, n-C18:1) + H2O -> H+ + 1,2-dioctadec-11-enoyl-sn-glycerol 3-phosphate + Phosphatidylglycerol (dioctadec-11-enoyl, n-C18:1)  (periplasm)

212. Phosphatidate phosphatase (periplasmic, n-C18:1)
   H2O + 1,2-dioctadec-11-enoyl-sn-glycerol 3-phosphate -> 1,2-Diacyl-sn-glycerol (dioctadec-11-enoyl, n-C18:1) + Phosphate  (periplasm)
   Genes: pgpB [b1278]

213. Phospholipase A1 (phosphatidate, n-C18:1) (periplasm)
   H2O + 1,2-dioctadec-11-enoyl-sn-glycerol 3-phosphate -> 2-octadec-11-enoyl-sn-glycerol 3-phosphate + Octadecenoate (n-C18:1)  (periplasm)
   Genes: pldA [b3821]

214. Phospholipase A2 (phosphatidate, n-C18:1) (periplasm)
   H2O + 1,2-dioctadec-11-enoyl-sn-glycerol 3-phosphate -> 1-octadec-11-enoyl-sn-glycerol 3-phosphate + H+ + Octadecenoate (n-C18:1)  (periplasm)
   Genes: pldA [b3821]

215. Lysophospholipase L1 (2-acylglycerophosphotidate, n-C18:1) (periplasm)
   1-octadec-11-enoyl-sn-glycerol 3-phosphate + H2O -> Glycerol 3-phosphate + H+ + Octadecenoate (n-C18:1)  (periplasm)
   Genes: tesA [b0494]

216. Phospholipase A1 (phosphatidylglycerol, n-C18:1) (periplasm)
   H2O + Phosphatidylglycerol (dioctadec-11-enoyl, n-C18:1) -> 2-Acyl-sn-glycero-3-phosphoglycerol (n-C18:1) + H+ + Octadecenoate (n-C18:1)  (periplasm)
   Genes: pldA [b3821]

217. Phospholipase A2 (phosphatidylglycerol, n-C18:1) (periplasm)
   H2O + Phosphatidylglycerol (dioctadec-11-enoyl, n-C18:1) -> 1-Acyl-sn-glycero-3-phosphoglycerol (n-C18:1) + H+ + Octadecenoate (n-C18:1)  (periplasm)
   Genes: pldA [b3821]

218. Lysophospholipase L1 (2-acylglycerophosphoglycerol, n-C18:1) (periplasm)
   1-Acyl-sn-glycero-3-phosphoglycerol (n-C18:1) + H2O -> Glycerophosphoglycerol + H+ + Octadecenoate (n-C18:1)  (periplasm)
   Genes: tesA [b0494]

219. Phosphatidylglycerol phosphate phosphatase (periplasm, n-C14:0)
   H2O + Phosphatidylglycerophosphate (ditetradecanoyl, n-C14:0) -> Phosphatidylglycerol (ditetradecanoyl, n-C14:0) + Phosphate  (periplasm)
   Genes: pgpA [b0418] or pgpB [b1278]

220. Phosphatidylglycerol phosphate phosphatase (periplasm, n-C14:1)
   H2O + Phosphatidylglycerophosphate (ditetradec-7-enoyl, n-C14:1) -> Phosphatidylglycerol (ditetradec-7-enoyl, n-C14:1) + Phosphate  (periplasm)
   Genes: pgpA [b0418] or pgpB [b1278]

221. Phosphatidylglycerol phosphate phosphatase (periplasm, n-C16:0), EC 3.1.3.27
   H2O + Phosphatidylglycerophosphate (dihexadecanoyl, n-C16:0) -> Phosphatidylglycerol (dihexadecanoyl, n-C16:0) + Phosphate  (periplasm)
   Genes: pgpA [b0418] or pgpB [b1278]

222. Phosphatidylglycerol phosphate phosphatase (periplasm, n-C16:1), EC 3.1.3.27
   H2O + Phosphatidylglycerophosphate (dihexadec-9-enoyl, n-C16:1) -> Phosphatidylglycerol (dihexadec-9-enoyl, n-C16:1) + Phosphate  (periplasm)
   Genes: pgpA [b0418] or pgpB [b1278]

223. Phosphatidylglycerol phosphate phosphatase (periplasm, n-C18:0), EC 3.1.3.27
   H2O + Phosphatidylglycerophosphate (dioctadecanoyl, n-C18:0) -> Phosphatidylglycerol (dioctadecanoyl, n-C18:0) + Phosphate  (periplasm)
   Genes: pgpA [b0418] or pgpB [b1278]

224. Phosphatidylglycerol phosphate phosphatase (periplasm, n-C18:1), EC 3.1.3.27
   H2O + Phosphatidylglycerophosphate (dioctadec-11-enoyl, n-C18:1) -> Phosphatidylglycerol (dioctadec-11-enoyl, n-C18:1) + Phosphate  (periplasm)
   Genes: pgpA [b0418] or pgpB [b1278]

225. Phospholipase A1 (phosphatidylethanolamine, n-C12:0) (periplasm)
   H2O + Phosphatidylethanolamine (didodecanoyl, n-C12:0) -> 2-Acyl-sn-glycero-3-phosphoethanolamine (n-C12:0) + Dodecanoate (n-C12:0) + H+  (periplasm)
   Genes: pldA [b3821]

226. Phospholipase A1 (phosphatidylethanolamine, n-C14:0) (periplasm)
   H2O + Phosphatidylethanolamine (ditetradecanoyl, n-C14:0) -> 2-Acyl-sn-glycero-3-phosphoethanolamine (n-C14:0) + H+ + Tetradecanoate (n-C14:0)  (periplasm)
   Genes: pldA [b3821]

227. Phospholipase A1 (phosphatidylethanolamine, n-C14:1) (periplasm)
   H2O + Phosphatidylethanolamine (ditetradec-7-enoyl, n-C14:1) -> 2-Acyl-sn-glycero-3-phosphoethanolamine (n-C14:1) + H+ + Tetradecenoate (n-C14:1)  (periplasm)
   Genes: pldA [b3821]

228. Phospholipase A1 (phosphatidylethanolamine, n-C16:0) (periplasm), EC 3.1.1.32
   H2O + Phosphatidylethanolamine (dihexadecanoyl, n-C16:0) -> 2-Acyl-sn-glycero-3-phosphoethanolamine (n-C16:0) + H+ + Hexadecanoate (n-C16:0)  (periplasm)
   Genes: pldA [b3821]

229. Phospholipase A1 (phosphatidylethanolamine, n-C16:1) (periplasm)
   H2O + Phosphatidylethanolamine (dihexadec-9enoyl, n-C16:1) -> 2-Acyl-sn-glycero-3-phosphoethanolamine (n-C16:1) + H+ + Hexadecenoate (n-C16:1)  (periplasm)
   Genes: pldA [b3821]

230. Phospholipase A1 (phosphatidylethanolamine, n-C18:0) (periplasm), EC 3.1.1.32
   H2O + Phosphatidylethanolamine (dioctadecanoyl, n-C18:0) -> 2-Acyl-sn-glycero-3-phosphoethanolamine (n-C18:0) + H+ + Octadecanoate (n-C18:0)  (periplasm)
   Genes: pldA [b3821]

231. Phospholipase A1 (phosphatidylethanolamine, n-C18:1) (periplasm)
   H2O + Phosphatidylethanolamine (dioctadec-11-enoyl, n-C18:1) -> 2-Acyl-sn-glycero-3-phosphoethanolamine (n-C18:1) + H+ + Octadecenoate (n-C18:1)  (periplasm)
   Genes: pldA [b3821]

232. Phospholipase A2 (phosphatidylethanolamine, n-C12:0) (periplasm)
   H2O + Phosphatidylethanolamine (didodecanoyl, n-C12:0) -> 1-Acyl-sn-glycero-3-phosphoethanolamine (n-C12:0) + Dodecanoate (n-C12:0) + H+  (periplasm)
   Genes: pldA [b3821]

233. Lysophospholipase L1 (2-acylglycerophosphoethanolamine, n-C12:0) (periplasm)
   1-Acyl-sn-glycero-3-phosphoethanolamine (n-C12:0) + H2O -> Dodecanoate (n-C12:0) + Sn-Glycero-3-phosphoethanolamine + H+  (periplasm)
   Genes: tesA [b0494]

234. Glycerophosphodiester phosphodiesterase (Glycerophosphoethanolamine), EC 3.1.4.2, 3.1.4.46
   Sn-Glycero-3-phosphoethanolamine + H2O -> Ethanolamine + Glycerol 3-phosphate + H+  (periplasm)
   Genes: glpQ [b2239]

235. Phospholipase A2 (phosphatidylethanolamine, n-C14:0) (periplasm)
   H2O + Phosphatidylethanolamine (ditetradecanoyl, n-C14:0) -> 1-Acyl-sn-glycero-3-phosphoethanolamine (n-C14:0) + H+ + Tetradecanoate (n-C14:0)  (periplasm)
   Genes: pldA [b3821]

236. Lysophospholipase L1 (2-acylglycerophosphoethanolamine, n-C14:0) (periplasm)
   1-Acyl-sn-glycero-3-phosphoethanolamine (n-C14:0) + H2O -> Sn-Glycero-3-phosphoethanolamine + H+ + Tetradecanoate (n-C14:0)  (periplasm)
   Genes: tesA [b0494]

237. Phospholipase A2 (phosphatidylethanolamine, n-C14:1) (periplasm)
   H2O + Phosphatidylethanolamine (ditetradec-7-enoyl, n-C14:1) -> 1-Acyl-sn-glycero-3-phosphoethanolamine (n-C14:1) + H+ + Tetradecenoate (n-C14:1)  (periplasm)
   Genes: pldA [b3821]

238. Lysophospholipase L1 (2-acylglycerophosphoethanolamine, n-C14:1) (periplasm)
   1-Acyl-sn-glycero-3-phosphoethanolamine (n-C14:1) + H2O -> Sn-Glycero-3-phosphoethanolamine + H+ + Tetradecenoate (n-C14:1)  (periplasm)
   Genes: tesA [b0494]

239. Phospholipase A2 (phosphatidylethanolamine, n-C16:0) (periplasm)
   H2O + Phosphatidylethanolamine (dihexadecanoyl, n-C16:0) -> 1-Acyl-sn-glycero-3-phosphoethanolamine (n-C16:0) + H+ + Hexadecanoate (n-C16:0)  (periplasm)
   Genes: pldA [b3821]

240. Lysophospholipase L1 (2-acylglycerophosphoethanolamine, n-C16:0) (periplasm)
   1-Acyl-sn-glycero-3-phosphoethanolamine (n-C16:0) + H2O -> Sn-Glycero-3-phosphoethanolamine + H+ + Hexadecanoate (n-C16:0)  (periplasm)
   Genes: tesA [b0494]

241. Phospholipase A2 (phosphatidylethanolamine, n-C16:1) (periplasm)
   H2O + Phosphatidylethanolamine (dihexadec-9enoyl, n-C16:1) -> 1-Acyl-sn-glycero-3-phosphoethanolamine (n-C16:1) + H+ + Hexadecenoate (n-C16:1)  (periplasm)
   Genes: pldA [b3821]

242. Lysophospholipase L1 (2-acylglycerophosphoethanolamine, n-C16:1) (periplasm)
   1-Acyl-sn-glycero-3-phosphoethanolamine (n-C16:1) + H2O -> Sn-Glycero-3-phosphoethanolamine + H+ + Hexadecenoate (n-C16:1)  (periplasm)
   Genes: tesA [b0494]

243. Phospholipase A2 (phosphatidylethanolamine, n-C18:0) (periplasm)
   H2O + Phosphatidylethanolamine (dioctadecanoyl, n-C18:0) -> 1-Acyl-sn-glycero-3-phosphoethanolamine (n-C18:0) + H+ + Octadecanoate (n-C18:0)  (periplasm)
   Genes: pldA [b3821]

244. Lysophospholipase L1 (2-acylglycerophosphoethanolamine, n-C18:0) (periplasm)
   1-Acyl-sn-glycero-3-phosphoethanolamine (n-C18:0) + H2O -> Sn-Glycero-3-phosphoethanolamine + H+ + Octadecanoate (n-C18:0)  (periplasm)
   Genes: tesA [b0494]

245. Phospholipase A2 (phosphatidylethanolamine, n-C18:1) (periplasm)
   H2O + Phosphatidylethanolamine (dioctadec-11-enoyl, n-C18:1) -> 1-Acyl-sn-glycero-3-phosphoethanolamine (n-C18:1) + H+ + Octadecenoate (n-C18:1)  (periplasm)
   Genes: pldA [b3821]

246. Lysophospholipase L1 (2-acylglycerophosphoethanolamine, n-C18:1) (periplasm)
   1-Acyl-sn-glycero-3-phosphoethanolamine (n-C18:1) + H2O -> Sn-Glycero-3-phosphoethanolamine + H+ + Octadecenoate (n-C18:1)  (periplasm)
   Genes: tesA [b0494]

Subsystem: Glycerophospholipid Metabolism